AGORA2 Lachnoclostridium sp YL32: Ubiquinone and other terpenoid-quinone biosynthesis
Organism: Lachnoclostridium sp YL32
13 reactions and 2 genes.
Reactions are grouped by the subsystem they have in other AGORA2 strains.

- chorismate -> 4-hydroxybenzoate + Pyruvate in the cytoplasm. Chorismate pyruvate lyase (EC 4.1.3.40), no gene assigned. MetaNetX MNXR1161.
- 4-hydroxybenzoate + all-trans-Octaprenyl diphosphate -> 3-Octaprenyl-4-hydroxybenzoate + Diphosphate in the cytoplasm. Hydroxybenzoate octaprenyltransferase (EC 2.5.1.39), no gene assigned. MetaNetX MNXR55621.
- 3-Octaprenyl-4-hydroxybenzoate + H+ -> 2-Octaprenylphenol + CO2 in the cytoplasm. Octaprenyl-hydroxybenzoate decarboxylase (EC 4.1.1.-), encoded by A4V08_RS05415 or A4V08_RS08280. MetaNetX MNXR3978.
- 2-Octaprenylphenol + 2 ATP + 3 H2O + NAD+ -> 2-Octaprenyl-6-hydroxyphenol + 2 ADP + 3 H+ + NADH + 2 phosphate in the cytoplasm. 2-Octaprenylphenol hydroxylase (anaerobic), no gene assigned. MetaNetX MNXR3981.
- 2-Octaprenyl-6-hydroxyphenol + S-Adenosyl-L-methionine -> 2-Octaprenyl-6-methoxyphenol + S-Adenosyl-L-homocysteine + H+ in the cytoplasm. 2-octaprenyl-6-hydroxyphenol methylase (EC 2.1.1.222, 2.1.1.64), no gene assigned. MetaNetX MNXR3953.
- 2-Octaprenyl-6-methoxyphenol + 2 ATP + 3 H2O + NAD+ -> 2-Octaprenyl-6-methoxy-1,4-benzoquinol + 2 ADP + 3 H+ + NADH + 2 phosphate in the cytoplasm. 2-octaprenyl-6-methoxyphenol hydroxylase (anaerobic) (EC 1.14.13.-), no gene assigned.
- 2-Octaprenyl-6-methoxy-1,4-benzoquinol + S-Adenosyl-L-methionine -> 2-Octaprenyl-3-methyl-6-methoxy- 1,4-benzoquinol + S-Adenosyl-L-homocysteine + H+ in the cytoplasm. 2-Octaprenyl-6-methoxy-benzoquinol methylase (EC 2.1.1.201), no gene assigned. MetaNetX MNXR69584.
- 2-Octaprenyl-3-methyl-6-methoxy- 1,4-benzoquinol + 2 ATP + 3 H2O + NAD+ -> 2-Octaprenyl-3-methyl-5-hydroxy-6-methoxy-1,4-benzoquinol + 2 ADP + 3 H+ + NADH + 2 phosphate in the cytoplasm. 2-Octaprenyl-3-methyl-6-methoxy-1,4-benzoquinol hydroxylase (anaerobic) (EC 1.14.13.-), no gene assigned. MetaNetX MNXR69587.
- 2-Octaprenyl-3-methyl-5-hydroxy-6-methoxy-1,4-benzoquinol + S-Adenosyl-L-methionine -> S-Adenosyl-L-homocysteine + H+ + Ubiquinol-8 in the cytoplasm. 3-Dimethylubiquinonol 3-methyltransferase (EC 2.1.1.64), no gene assigned. MetaNetX MNXR1632.
- S-Adenosyl-L-homocysteine + H+ + Menaquinone 7 -> 2-Demethylmenaquinone 7 + S-Adenosyl-L-methionine in the cytoplasm. S-adenosylmethione:2-demthylmenaquinone methyltransferase (menaquinone 7), reversed (EC 2.1.1.163), no gene assigned. MetaNetX MNXR81103.
- 2-Demethylmenaquinone 7 + CO2 + NADH + Diphosphate -> 1,4-Dihydroxy-2-naphthoate + all-trans-Heptaprenyl diphosphate + NAD+ in the cytoplasm. 1,4-dihydroxy-2-naphthoate polyprenyltransferase (EC 2.5.1.74), no gene assigned. MetaNetX MNXR79883.
- 1,4-Dihydroxy-2-naphthoate + H+ + all-trans-Octaprenyl diphosphate -> 2-Demethylmenaquinol 8 + CO2 + Diphosphate in the cytoplasm. 1,4-dihydroxy-2-naphthoate octaprenyltransferase (EC 2.5.1.74), no gene assigned. MetaNetX MNXR55224.
- 2-Demethylmenaquinol 8 + S-Adenosyl-L-methionine -> S-Adenosyl-L-homocysteine + H+ + Menaquinol 8 in the cytoplasm. S-adenosylmethione:2-demthylmenaquinole methyltransferase (menaquinone 8) (EC 2.1.1.163), no gene assigned. MetaNetX MNXR710.